One subsystem of blankName (saracardoso/Metabolic_Models), a genome-scale metabolic model of Homo sapiens: 40 reactions and 25 genes.

1. MAR00859, EC 2.4.1.206
   LacCer pool + UDP-N-acetylglucosamine => H+ + lc3Cer + UDP  (cytosol)
   Genes: B3GNT5

2. MAR00860, EC 2.4.1.86
   lc3Cer + UDP-galactose => H+ + lc4Cer + UDP  (cytosol)
   Genes: B3GALT2 or B3GALT1 or B3GALT5 Closed in the default model.

3. MAR00864, EC 2.4.1.69
   GDP-L-fucose + lc4Cer => GDP + H+ + IV2Fuc-Lc4Cer  (cytosol)
   Genes: FUT1 or FUT2 Closed in the default model.

4. MAR00867, EC 2.4.1.40
   IV2Fuc-Lc4Cer + UDP-N-acetyl-D-galactosamine => H+ + type I A glycolipid + UDP  (cytosol)
   Genes: ABO Closed in the default model.

5. MAR00870, EC 2.4.1.65
   GDP-L-fucose + type I A glycolipid => fucacgalfucgalacglcgalgluside heparan sulfate + GDP + H+  (cytosol)
   Genes: FUT5 or FUT6 or FUT3 Closed in the default model.

6. MAR00868, EC 2.4.1.37
   IV2Fuc-Lc4Cer + UDP-galactose => H+ + type I B glycolipid + UDP  (cytosol)
   Genes: ABO Closed in the default model.

7. MAR00865, EC 2.4.1.87
   lc4Cer + UDP-galactose => G00038 + H+ + UDP  (cytosol)
   Genes: GBGT1 Closed in the default model.

8. MAR00866, EC 2.4.1.69
   G00038 + GDP-L-fucose => GDP + H+ + type I B glycolipid  (cytosol)
   Genes: FUT1 or FUT2 Closed in the default model.

9. MAR00875, EC 2.4.1.-
   lc3Cer + UDP-galactose => H+ + paragloboside + UDP  (cytosol)
   Genes: B4GALT1 or B4GALT2 or B4GALT4 or B4GALT3

10. MAR00876, EC 2.4.99.10
   CMP-N-acetylneuraminate + paragloboside => CMP + H+ + sialyl-3-paragloboside  (cytosol)
   Genes: ST3GAL6 Closed in the default model.

11. MAR00877, EC 2.4.99.8
   CMP-N-acetylneuraminate + sialyl-3-paragloboside => 3,8-LD1 + CMP + H+  (cytosol)
   Genes: ST8SIA1 Closed in the default model.

12. MAR00878, EC 2.4.1.152, 2.4.1.-
   GDP-L-fucose + sialyl-3-paragloboside => GDP + H+ + IV3NeuAc,III3Fuc-nLc4Cer  (cytosol)
   Genes: FUT9 or FUT7 or FUT4 Closed in the default model.

13. MAR00883, EC 2.4.1.69
   GDP-L-fucose + paragloboside => GDP + H+ + IV2Fuc-nLc4Cer  (cytosol)
   Genes: FUT1 or FUT2 Closed in the default model.

14. MAR00884, EC 2.4.1.40
   IV2Fuc-nLc4Cer + UDP-N-acetyl-D-galactosamine => H+ + type II A antigen + UDP  (cytosol)
   Genes: ABO Closed in the default model.

15. MAR00885, EC 2.4.1.-
   type II A antigen + UDP-galactose => G00057 + H+ + UDP  (cytosol) Closed in the default model.

16. MAR00886, EC 2.4.1.69
   G00057 + GDP-L-fucose => GDP + H+ + type III H glycolipid  (cytosol)
   Genes: FUT1 or FUT2 Closed in the default model.

17. MAR00887, EC 2.4.1.40
   type III H glycolipid + UDP-N-acetyl-D-galactosamine => H+ + type III A glycolipid + UDP  (cytosol)
   Genes: ABO Closed in the default model.

18. MAR00889, EC 2.4.1.149, 2.4.1.-
   paragloboside + UDP-N-acetylglucosamine => H+ + nLc5Cer + UDP  (cytosol)
   Genes: B3GNT2 or B4GAT1 or B3GNT4 or B3GNT3

19. MAR00890, EC 2.4.1.-
   nLc5Cer + UDP-galactose => H+ + nLc6Cer + UDP  (cytosol)
   Genes: B4GALT1 or B4GALT2 or B4GALT4 or B4GALT3

20. MAR00891, EC 2.4.1.149, 2.4.1.-
   nLc6Cer + UDP-N-acetylglucosamine => H+ + nLc7Cer + UDP  (cytosol)
   Genes: B3GNT2 or B4GAT1 or B3GNT4 or B3GNT3 Closed in the default model.

21. MAR00892, EC 2.4.1.-
   nLc7Cer + UDP-galactose => H+ + nLc8Cer + UDP  (cytosol)
   Genes: B3GNT3 Closed in the default model.

22. MAR00893, EC 2.4.1.152, 2.4.1.65, 2.4.1.-
   GDP-L-fucose + nLc8Cer => G00084 + GDP + H+  (cytosol)
   Genes: FUT5 or FUT6 or FUT3 or FUT9 or FUT4 Closed in the default model.

23. MAR00894, EC 2.4.1.152, 2.4.1.65, 2.4.1.-
   G00084 + GDP-L-fucose => G00085 + GDP + H+  (cytosol)
   Genes: FUT5 or FUT6 or FUT3 or FUT9 or FUT4 Closed in the default model.

24. MAR00895, EC 2.4.1.152, 2.4.1.65, 2.4.1.-
   G00085 + GDP-L-fucose => G00086 + GDP + H+  (cytosol)
   Genes: FUT5 or FUT6 or FUT3 or FUT9 or FUT4 Closed in the default model.

25. MAR00898, EC 2.4.1.69
   GDP-L-fucose + nLc6Cer => GDP + H+ + VI2Fuc-nLc6  (cytosol)
   Genes: FUT1 or FUT2

26. MAR00899, EC 2.4.1.152, 2.4.1.65, 2.4.1.-
   GDP-L-fucose + VI2Fuc-nLc6 => G00081 + GDP + H+  (cytosol)
   Genes: FUT5 or FUT6 or FUT3 or FUT9 or FUT4

27. MAR00900, EC 2.4.1.152, 2.4.1.65, 2.4.1.-
   G00081 + GDP-L-fucose => G00082 + GDP + H+  (cytosol)
   Genes: FUT5 or FUT6 or FUT3 or FUT9 or FUT4

28. MAR00901, EC 2.4.1.37
   UDP-galactose + VI2Fuc-nLc6 => G00083 + H+ + UDP  (cytosol)
   Genes: ABO Closed in the default model.

29. MAR00902, EC 2.4.1.40
   UDP-N-acetyl-D-galactosamine + VI2Fuc-nLc6 => G00072 + H+ + UDP  (cytosol)
   Genes: ABO Closed in the default model.

30. MAR00903, EC 2.4.1.-
   G00072 + UDP-galactose => G00073 + H+ + UDP  (cytosol) Closed in the default model.

31. MAR00904, EC 2.4.1.69
   G00073 + GDP-L-fucose => G00074 + GDP + H+  (cytosol)
   Genes: FUT1 or FUT2 Closed in the default model.

32. MAR00905, EC 2.4.1.40
   G00074 + UDP-N-acetyl-D-galactosamine => H+ + type IIIAb + UDP  (cytosol)
   Genes: ABO Closed in the default model.

33. MAR00906, EC 2.4.1.150
   nLc6Cer + UDP-N-acetylglucosamine => G00077 + H+ + UDP  (cytosol)
   Genes: GCNT2 Closed in the default model.

34. MAR00907, EC 2.4.1.-
   G00077 + UDP-galactose => H+ + iso-nLc8Cer + UDP  (cytosol) Closed in the default model.

35. MAR00908, EC 2.4.1.69
   GDP-L-fucose + iso-nLc8Cer => GDP + H+ + monofucosyllactoisooctaosylceramide  (cytosol)
   Genes: FUT1 or FUT2 Closed in the default model.

36. MAR00909, EC 2.4.1.69
   GDP-L-fucose + monofucosyllactoisooctaosylceramide => G00079 + GDP + H+  (cytosol)
   Genes: FUT1 or FUT2 Closed in the default model.

37. MAR00910, EC 2.4.99.10
   CMP-N-acetylneuraminate + nLc6Cer => CMP + H+ + VI3NeuAc-nLc6Cer  (cytosol)
   Genes: ST3GAL6 Closed in the default model.

38. MAR00911, EC 2.4.1.152, 2.4.1.65, 2.4.1.-
   GDP-L-fucose + nLc6Cer => GDP + H+ + III3Fuc-nLc6Cer  (cytosol)
   Genes: FUT5 or FUT6 or FUT3 or FUT9 or FUT4 Closed in the default model.

39. MAR00873, EC 2.4.1.65
   G00040 + GDP + H+ => GDP-L-fucose + type I B glycolipid  (cytosol)
   Genes: FUT5 or FUT6 or FUT3 Closed in the default model.

40. MAR00912, EC 2.4.1.23
   sphingosine + UDP-galactose => H+ + psychosine + UDP  (cytosol) Closed in the default model.

Subsystem: Glycosphingolipid biosynthesis-lacto and neolacto series